One subsystem of Genome-scale model of Yarrowia lipolytica W29 (yhong075-sketch/iyali26_gem), a genome-scale metabolic model of Yarrowia lipolytica: 5 reactions and 3 genes.

reaction | equation | compartment | EC | gene rule | PMID
hydroxymethylglutaryl CoA synthase | H2O + acetyl-CoA + acetoacetyl-CoA -> CoA + 3-hydroxy-3-methylglutaryl-CoA | cytoplasm | 2.3.3.10 | YALI1_F38116g | -
(R)-3-Hydroxybutanoate:NAD+ oxidoreductase | NAD + (R)-3-Hydroxybutanoate <-> NADH + acetoacetate | cytoplasm | 1.1.1.30 | - | -
hydroxymethylglutaryl CoA synthase | H2O + acetyl-CoA + acetoacetyl-CoA -> CoA + 3-hydroxy-3-methylglutaryl-CoA | mitochondria | 2.3.3.10 | YALI1_F38116g | -
hydroxymethylglutaryl-CoA lyase | 3-hydroxy-3-methylglutaryl-CoA -> acetyl-CoA + acetoacetate + H+_p+1 | mitochondria | 4.1.3.4 | YALI1_B29483g | -
succinyl-CoA:acetoacetate CoA-transferase | succinyl-CoA + acetoacetate + H+_p+1 <-> acetoacetyl-CoA + succinate | mitochondria | 2.8.3.5 | YALI1_F34029g | -

Subsystem: Synthesis and degradation of ketone bodies